Amino sugar and nucleotide sugar metabolism in Catenibacterium mitsuokai
Subsystem of 100886.328 (emmamglass/ProbioticsAndWomensHealth), a genome-scale metabolic model of Catenibacterium mitsuokai. It holds 14 reactions and 19 genes.
The model file names no subsystems; reactions are grouped by the subsystem or pathway that their identifiers have in BiGG, VMH, KEGG or MetaCyc, so a group may be only a fragment of its pathway.
Gene identifiers with a prefix, such as sol:Ssol_0958, appear to be sequence matches in KEGG and can belong to other species.

reaction | equation | compartment | EC | gene rule | PMID
Atp:D-Glucosamine 6-Phosphotransferase | GLUM + ATP <=> ADP + H+ + D-Glucosamine phosphate | cytosol | 2.7.1.1, 2.7.1.8 | sol:Ssol_0958 | -
D-Glucosamine-6-Phosphate Aminohydrolase (Ketol Isomerizing) | D-Glucosamine phosphate + H2O <=> NH3 + 6-O-phosphonato-beta-D-fructofuranose | cytosol | 3.5.99.6 | erm:EYR00_05375 | -
Phosphoglucosamine Mutase | D-Glucosamine phosphate <=> D-Glucosamine1-phosphate | cytosol | 5.4.2.10 | ebm:SG0102_04270 | -
Glucosamine-1-Phosphate N-Acetyltransferase | Acetyl-CoA + D-Glucosamine1-phosphate => CoA + H+ + N-Acetyl-D-glucosamine1-phosphate | cytosol | 2.3.1.157 | erm:EYR00_00960 | -
Udp-N-Acetylglucosamine Diphosphorylase | UTP + N-Acetyl-D-glucosamine1-phosphate <=> UDP-N-acetylglucosamine + PPi | cytosol | 2.7.7.23 | erm:EYR00_00960 | -
Phosphoenolpyruvate:Udp-N-Acetyl-D-Glucosamine 1-Carboxyvinyl-Transferase | UDP-N-acetylglucosamine + Phosphoenolpyruvate => UDP-N-acetylglucosamine enolpyruvate + Phosphate | cytosol | 2.5.1.7 | ebm:SG0102_03430 | -
UDP-N-acetylmuramate:NADP+ oxidoreductase | NADP + UDP-MurNAc <=> NADPH + H+ + UDP-N-acetylglucosamine enolpyruvate | cytosol | 1.1.1.158, 1.3.1.98 | ebm:SG0102_24480 or ebm:SG0102_08390 | -
UDP-N-acetylmuramate:NADP+ oxidoreductase | UDP-MurNAc + NAD <=> NADH + H+ + UDP-N-acetylglucosamine enolpyruvate | cytosol | 1.1.1.158, 1.3.1.98 | ebm:SG0102_24480 or ebm:SG0102_08390 | -
Udp-N-Acetylglucosamine Hydro-Lyase (Inverting; Udp-2-Acetamido-2,6-Dideoxy-Beta-L-Arabino-Hexos-4-Ulose-Forming) | UDP-N-acetylglucosamine => UDP-2-acetamido-2,6-dideoxy-beta-L-arabino-4-hexulose + H2O | cytosol | 4.2.1.115 | mib:UY43_C0001G0711 | -
N-Acetyl-D-glucosamine-6-phosphate amidohydrolase | H2O + N-Acetyl-D-glucosamine 6-phosphate <=> Acetate + D-Glucosamine phosphate | cytosol | 3.5.1.25 | erm:EYR00_07425 | -
chitobiose N-acetylglucosaminohydrolase | Chitobiose + H2O <=> 2 N-Acetyl-beta-D-glucosamine | cytosol | 3.2.1.52 | bbi:BBIF_1476 or pth:PTH_2281 or vil:CFK37_19315 or pyg:AWM70_12160 or ssa:SSA_1065 or strn:SNAG_1586 or erm:EYR00_13495 | -
Protein-N(pai)-phosphohistidine:sugar N(pai)-phosphotransferase | N-Acetyl-beta-D-glucosamine + Protein N-pros-phosphohistidine <=> N-Acetyl-D-glucosamine 6-phosphate + Protein histidine | cytosol | 2.7.1.69 | erm:EYR00_03925 | -
N-Acetylmuramate 6-Phosphate Hydro-Lyase (N-Acetyl-D-Glucosamine 6-Phosphate Forming) | 2-acetamido-3-O-[(1R)-1-carboxylatoethyl]-2-deoxy-6-O-phosphonato-beta-D-glucopyranose + H2O <=> D-Lactate + N-Acetyl-D-glucosamine 6-phosphate | cytosol | 4.2.1.126 | erm:EYR00_00525 | -
Udp-4-Deoxy-4-Formamido-L-Arabinose:Undecaprenyl-Phosphate 4-Deoxy-4-Formamido-L-Arabinosyltransferase | Undecaprenylphosphate + UDP-L-Ara4FN + H+ <=> Undecaprenyl phosphate alpha-L-Ara4FN + UDP | cytosol | 2.4.2.-, 2.7.8.30 | mhg:MHY_03960 | -

Genes: erm:EYR00_05375, sol:Ssol_0958, ebm:SG0102_04270, erm:EYR00_00960, bbi:BBIF_1476, pth:PTH_2281, vil:CFK37_19315, pyg:AWM70_12160, ssa:SSA_1065, strn:SNAG_1586, erm:EYR00_13495, ebm:SG0102_03430, ebm:SG0102_24480, ebm:SG0102_08390, mhg:MHY_03960, erm:EYR00_03925, erm:EYR00_00525, mib:UY43_C0001G0711, erm:EYR00_07425